Methionine and cysteine metabolism in Homo sapiens
Subsystem of ASYN (opencobra/COBRA.papers), a genome-scale metabolic model of Homo sapiens. It holds 30 reactions and 27 genes.

1. 3-Mercaptolactate:NAD+ Oxidoreductase, EC 1.1.1.27
   Nicotinamide Adenine Dinucleotide + 3-Mercaptolactate <-> Proton + Nicotinamide Adenine Dinucleotide - Reduced + 3-Mercaptopyruvate  (cytosol)
   Genes: LDHAL6B or (LDHB and LDHA) or UEVLD or LDHC or LDHC or LDHB or LDHAL6A or LDHA
   Evidence: PMID 7054184

2. Cysteine Transaminase, EC 2.6.1.3
   2-Oxoglutarate + L-Cysteine <-> L-Glutamate + 3-Mercaptopyruvate  (cytosol)
   Genes: GOT1
   Evidence: PMID 15189131, 7113743

3. 2-Keto-4-Methylthiobutyrate Transamination, Reversible
   L-Glutamate + 2-Keto-4-Methylthiobutyrate <-> 2-Oxoglutarate + L-Methionine  (cytosol)

4. 3-Sulfino-Alanine Transaminase (Irreversible), EC 2.6.1.1
   Proton + 2-Oxoglutarate + 3-Sulfino-L-Alanine -> L-Glutamate + 3-Sulfinopyruvate  (cytosol)
   Genes: GOT1
   Evidence: PMID 3346220
   Note: MM. activity measured in rat, 3-sulfinoalanine is substrate found in human brain

5. 3-Sulfinopyruvate Hydrolase (Spotaneous Reaction), EC 3.13.1
   Water + 3-Sulfinopyruvate -> Proton + Pyruvate + Sulfite  (cytosol)
   Evidence: PMID 3346220

6. L-Cysteine L-Homocysteine-Lyase (Deaminating), EC 4.4.1.1
   Water + L-Cysteine <-> Ammonium + Proton + Pyruvate + Hydrosulfide  (cytosol)
   Genes: CTH
   Evidence: PMID 10212249, 629532

7. Cystathionine Beta-Synthase (sulfide-forming)
   L-Cysteine + L-Homocysteine <-> Hydrosulfide + L-Cystathionine  (cytosol)

8. Cystathionine G-Lyase, EC 4.4.1.1
   Water + L-Cystathionine -> Ammonium + 2-Oxobutanoate + L-Cysteine  (cytosol)
   Genes: CTH or CTH
   Evidence: PMID 10727430, 15189131

9. Glutathione:Cystine Oxidoreductase, EC 1.8.4.4
   L-Cystine + 2 Reduced Glutathione <-> 2 L-Cysteine + Glutathione Disulfide (Oxidized Glutathione)  (cytosol)
   Evidence: PMID 15189131, 932033
   Note: reaction according to KEGG  MM

10. 3-Mercaptolactate:Cysteine Reductase
   Nicotinamide Adenine Dinucleotide + L-Cysteine + 3-Mercaptolactate -> Proton + Nicotinamide Adenine Dinucleotide - Reduced + 3-Mercaptolactate-Cysteine Disulfide  (cytosol)
   Evidence: PMID 6945862

11. NADPH:Coa-Glutathione Oxidoreductase, EC 1.8.1.9
   Nicotinamide Adenine Dinucleotide Phosphate + 2 L-Cysteine <-> Proton + Nicotinamide Adenine Dinucleotide Phosphate - Reduced + L-Cystine  (cytosol)
   Genes: TXNRD2 or TXNRD1
   Evidence: PMID 18042542

12. L-Cysteine:NAD+ Oxidoreductase;, EC 1.8.1.6
   Nicotinamide Adenine Dinucleotide + 2 L-Cysteine -> Proton + Nicotinamide Adenine Dinucleotide - Reduced + L-Cystine  (cytosol)

13. Methionine Transaminase, EC 3.1.1.3
   Pyruvate + L-Methionine <-> L-Alanine + 4-Methyl-Thio-Oxo-Butyrate  (cytosol)
   Evidence: PMID 1770796, 3689352, 7848263, 619045
   Note: In the alternative transamination (TA) pathway, methionine is transaminated to 4-methyl-thio-2-oxobutyrate, follwed by the rate limting oxidative decarboxylation to 3-methyl-thiopropionate by the branched chain 2-ketoacid-decarboxylase. In normal humans TA pathway exists but is of minor quantitative importance. In the present study we show that a rat skeletal-muscle preparation convert methionine carbon into TCA cycle intermediates, lactate, glutamate, alanine and CO2. The use of pyruvate as the co-substrate increased the recovery of both labels in CO2 and stimulated transamination. alpha-keto

14. Methionine Decarboxylase, EC 3.1.1.3
   Proton + 4-Methyl-Thio-Oxo-Butyrate -> Carbon Dioxide + 3-Methyl-Thio-Propionate  (cytosol)
   Evidence: PMID 100496, 619045
   Note: The metabolism of 3-methylthiopropionate appears to be almost exclusively an hepatic process, on the basis of studies with homogenates of rat tissues. Transamination pathway of methionine may contribute significantly to methionine catabolism, especially when the capabilities of trans-sulfuration have been or impaired. 48% of the methionine transamination occurs in skeletal muscle and 40% in liver. One proton added to substrate side for mass and charge balance.

15. Sulfite Oxidase, EC 1.8.2.1
   Water [cytosol] + Sulfite [cytosol] + 2 Ferricytochrome C [mitochondrion] -> 2 Proton [cytosol] + 2 Ferrocytochrome C [mitochondrion] + Sulfate [cytosol]
   Genes: SUOX
   Evidence: PMID 14729666
   Note: MM/TDV; r0140

16. Methionine Adenosyltransferase, EC 2.5.1.6
   Water + Adenosine Triphosphate + L-Methionine -> Orthophosphate + S-Adenosyl-L-Methionine + Diphosphate  (cytosol)
   Genes: MAT1A or (MAT2B and MAT2A) or (MAT2B and MAT2A)

17. Histamine N-Methyltransferase, EC 2.1.1.8
   S-Adenosyl-L-Methionine + 5,6,7,8-Tetrahydrofolate -> S-Adenosyl-L-Homocysteine + 5-Methyltetrahydrofolate  (cytosol)
   Genes: HNMT

18. Methionine Synthase, EC 2.1.1.13
   5-Methyltetrahydrofolate + L-Homocysteine -> Proton + L-Methionine + 5,6,7,8-Tetrahydrofolate  (cytosol)
   Genes: MTR
   Evidence: PMID 8968736, 9013615

19. N-Acyl-Aliphatic-L-Amino Acid Amidohydrolase, EC 3.5.1.14
   Water + N-Acetylmethionine <-> Acetate + L-Methionine  (cytosol)
   Genes: ACY1
   Evidence: PMID 9518469

20. Adenosylhomocysteinase, EC 3.3.1.1
   Water + S-Adenosyl-L-Homocysteine <-> Adenosine + L-Homocysteine  (cytosol)
   Genes: AHCY or AHCYL1 or AHCYL1
   Evidence: PMID 12590576, 2596825

21. Cystathionine Beta-Synthase, EC 4.2.1.22
   L-Serine + L-Homocysteine -> Water + L-Cystathionine  (cytosol)
   Genes: CBS
   Evidence: PMID 681363, 9790750

22. S-Adenosyl-L-Methionine:Sarcosine N-Methyltransferase, EC 1.5.8.4
   Proton + S-Adenosyl-L-Homocysteine + N,N-Dimethylglycine -> S-Adenosyl-L-Methionine + Sarcosine  (cytosol)
   Genes: SARDH or DMGDH

23. Sulfite:Oxygen Oxidoreductase, EC 1.8.3.1
   Water + Oxygen + Sulfite -> Hydrogen Peroxide + Sulfate  (mitochondrion)
   Genes: SUOX
   Evidence: PMID 12763039, 16475804, 17459792

24. Putrescine:Oxygen Oxidoreductase (Deaminating), EC 1.4.3.6
   Water + Oxygen + Putrescine -> Ammonium + Hydrogen Peroxide + 4-Aminobutanal  (extracellular space)
   Genes: AOC1
   Evidence: PMID 12072962, 15795708, 17006978, 6403048

25. RE3009C
   3'-Phosphoadenylyl Sulfate + Reduced Thioredoxin -> 2 Proton + Adenosine 3,5-Bismonophosphate + Sulfite + Oxidized Thioredoxin  (cytosol)
   Genes: SULT1A3

26. Acireductone Synthase (Homo Sapiens)
   Water + 2,3-Diketo-5-Methylthio-1-Phosphopentane -> Proton + Orthophosphate + 1,2-Dihydroxy-5-(Methylthio)Pent-1-En-3-One  (cytosol)
   Evidence: PMID 21749716
   Note: taken from RBC model

27. Acireductone Dixoygenase 1 (Homo Sapiens)
   Oxygen + 1,2-Dihydroxy-5-(Methylthio)Pent-1-En-3-One -> Proton + Formate + 2-Keto-4-Methylthiobutyrate  (cytosol)
   Evidence: PMID 21749716
   Note: taken from RBC model

28. L-Serine Ammonia-Lyase Ec:4.3.1.17
   L-Serine -> Ammonium + Pyruvate  (cytosol)
   Genes: SDS
   Evidence: PMID 4433562

29. 5- (Methylthio)-2, 3-Dioxopentyl-Phosphate Phosphohydrolase (Isomerizing), EC 3.1.3.77
   Water + 2,3-Diketo-5-Methylthio-1-Phosphopentane -> Orthophosphate + 1,2-Dihydroxy-5-(Methylthio)Pent-1-En-3-One  (cytosol)
   Genes: ENOPH1

30. 1, 2-Dihydroxy-5- (Methylthio)Pent-1-En-3-One:Oxygen Oxidoreductase (Formate-Forming), EC 1.13.11.54
   Oxygen + 1,2-Dihydroxy-5-(Methylthio)Pent-1-En-3-One -> 2 Proton + Formate + 2-Keto-4-Methylthiobutyrate  (cytosol)
   Genes: ADI1

Genes: GOT1, LDHAL6B, LDHB, LDHA, UEVLD, LDHC, LDHAL6A, MAT1A, MAT2B, MAT2A, MTR, SUOX, TXNRD2, TXNRD1, CTH, AOC1, ACY1, SULT1A3, CBS, SDS, AHCY, AHCYL1, HNMT, SARDH, DMGDH, ENOPH1, ADI1